Pentose phosphate pathway in an organism or community that the file does not name
Subsystem of YH_bin_16_pep (JianfengLiu1/Biohydrogen_GEMs_iMeta), a genome-scale metabolic model of an organism or community that the file does not name. It holds 8 reactions and 7 genes.
The model file names no subsystems; reactions are grouped by the subsystem or pathway that their identifiers have in BiGG, VMH, KEGG or MetaCyc, so a group may be only a fragment of its pathway.

reaction | equation | compartment | EC | gene rule | PMID
6-phosphogluconate dehydratase | 6-Phospho-D-gluconate → 2-Dehydro-3-deoxy-D-gluconate 6-phosphate + H2O | cytosol | 4.2.1.12 | YH_bin_16_GM000883 | -
2-dehydro-3-deoxy-phosphogluconate aldolase | 2-Dehydro-3-deoxy-D-gluconate 6-phosphate → Glyceraldehyde 3-phosphate + Pyruvate | cytosol | 4.1.2.14, 4.1.2.55 | - | -
Transaldolase | Glyceraldehyde 3-phosphate + Sedoheptulose 7-phosphate ⇌ D-Erythrose 4-phosphate + D-Fructose 6-phosphate | cytosol | 2.2.1.2 | YH_bin_16_GM000062 | -
Transketolase | D-Erythrose 4-phosphate + D-Xylulose 5-phosphate ⇌ D-Fructose 6-phosphate + Glyceraldehyde 3-phosphate | cytosol | 2.2.1.1 | YH_bin_16_GM000043 or YH_bin_16_GM000045 or YH_bin_16_GM000272 or YH_bin_16_GM001621 or (YH_bin_16_GM000043 and YH_bin_16_GM000045) | -
Transketolase | Alpha-D-Ribose 5-phosphate + D-Xylulose 5-phosphate ⇌ Glyceraldehyde 3-phosphate + Sedoheptulose 7-phosphate | cytosol | 2.2.1.1 | YH_bin_16_GM000043 or YH_bin_16_GM000045 or YH_bin_16_GM000272 or YH_bin_16_GM001621 or (YH_bin_16_GM000043 and YH_bin_16_GM000045) | -
Ribose-5-phosphate isomerase | Alpha-D-Ribose 5-phosphate ⇌ D-Ribulose 5-phosphate | cytosol | 5.3.1.6 | - | -
Ribulose 5-phosphate 3-epimerase | D-Ribulose 5-phosphate ⇌ D-Xylulose 5-phosphate | cytosol | 5.1.3.1 | YH_bin_16_GM000639 | -
Phosphogluconate dehydrogenase | 6-Phospho-D-gluconate + NADP+ → CO2 + NADPH + D-Ribulose 5-phosphate | cytosol | 1.1.1.351, 1.1.1.44 | - | -

Genes: YH_bin_16_GM000883, YH_bin_16_GM000639, YH_bin_16_GM000062, YH_bin_16_GM000043, YH_bin_16_GM000045, YH_bin_16_GM000272, YH_bin_16_GM001621